output_orthofinder_from_UTI89 (PaulineGHG/aucomana): glucose and glucose-1-phosphate degradation
Organism: an organism or community that the file does not name
4 reactions and 9 genes.

1. periplasmic glucose-1-phosphatase
   H2O + α-D-glucopyranose 1-phosphate → phosphate + D-glucopyranose  (cytosol)
   Genes: ECIAI1_1046

2. putative NAGC-like transcriptional regulator
   D-glucopyranose + ATP → D-glucopyranose 6-phosphate + ADP + H+  (cytosol)
   Genes: (ECIAI1_1156) or (ECIAI1_1218) or (ECIAI1_2454) or (ECIAI1_3364) or (ECIAI1_0653) or (ECIAI1_1644)

3. phosphoglucomutase
   α-D-glucopyranose 1-phosphate ⇌ D-glucopyranose 6-phosphate  (cytosol)
   Genes: ECIAI1_0667

4. glucose dehydrogenase
   a ubiquinone [cytosol] + D-glucopyranose [extracellular] → an ubiquinol [cytosol] + D-glucono-1,5-lactone [extracellular]
   Genes: ECIAI1_0122

Genes: ECIAI1_1156, ECIAI1_1218, ECIAI1_2454, ECIAI1_3364, ECIAI1_0653, ECIAI1_1644, ECIAI1_1046, ECIAI1_0667, ECIAI1_0122